# Cardiolipin Biosynthesis CL(a-13:0/i-19:0/18:2(9Z,11Z)/a-25:0) (SMP0047518, PW048424)

Organism: Homo sapiens
Category: Disease

## Description
Cardiolipin (CL) is an important component of the inner mitochondrial membrane where it constitutes about 20% of the total lipid composition. It is essential for the optimal function of numerous enzymes that are involved in mitochondrial energy metabolism. (Wikipedia) Cardiolipin biosynthesis occurs mainly in the mitochondria, but there also exists an alternative synthesis route for CDP-diacylglycerol that takes place in the endoplasmic reticulum. This second route may supplement this pathway. All membrane-localized enzymes are coloured dark green in the image. First, dihydroxyacetone phosphate (or glycerone phosphate) from glycolysis is used by the cytosolic enzyme glycerol-3-phosphate dehydrogenase [NAD(+)] to synthesize sn-glycerol 3-phosphate. Second, the mitochondrial outer membrane enzyme glycerol-3-phosphate acyltransferase esterifies an acyl-group to the sn-1 position of sn-glycerol 3-phosphate to form 1-acyl-sn-glycerol 3-phosphate (lysophosphatidic acid or LPA). Third, the enzyme 1-acyl-sn-glycerol-3-phosphate acyltransferase converts LPA into phosphatidic acid (PA or 1,2-diacyl-sn-glycerol 3-phosphate) by esterifying an acyl-group to the sn-2 position of the glycerol backbone. PA is then transferred to the inner mitochondrial membrane to continue cardiolipin synthesis. Fourth, magnesium-dependent phosphatidate cytidylyltransferase catalyzes the conversion of PA into CDP-diacylglycerol. Fifth, CDP-diacylglycerol--glycerol-3-phosphate 3-phosphatidyltransferase synthesizes phosphatidylglycerophosphate (PGP). Sixth, phosphatidylglycerophosphatase and protein-tyrosine phosphatase dephosphorylates PGP to form phosphatidylglycerol (PG). Last, cardiolipin synthase catalyzes the synthesis of cardiolipin by transferring a phosphatidyl group from a second CDP-diacylglycerol to PG. It requires a divalent metal cation cofactor. Newly synthesized cardiolipins undergo remodeling, a process carried out by the enzyme tafazzin. A mutated tafazzin gene disrupts this post-synthetic remodeling and causes Barth syndrome (BTHS), an X-linked human disease (PMID: 16973164). BTHS patients seem to lack acyl specificity and consequently, many potential cardiolipin species can exist (PMID: 16226238).

## Proteins
Phosphatidate cytidylyltransferase 2 (CDS2, O95674); Cardiolipin synthase (CRLS1, Q9UJA2); CDP-diacylglycerol--glycerol-3-phosphate 3-phosphatidyltransferase, mitochondrial (PGS1, Q32NB8); Glycerol-3-phosphate acyltransferase 1, mitochondrial (GPAM, Q9HCL2); Glycerol-3-phosphate dehydrogenase [NAD(+)], cytoplasmic (GPD1, P21695); Phosphatidylglycerophosphatase and protein-tyrosine phosphatase 1 (PTPMT1, Q8WUK0); 1-acyl-sn-glycerol-3-phosphate acyltransferase epsilon (AGPAT5, Q9NUQ2)

## Metabolites
Anteisotridecanoyl-CoA; CDP-DG(18:2(9Z,11Z)/a-25:0); CDP-DG(a-13:0/i-19:0); CL(a-13:0/i-19:0/18:2(9Z,11Z)/a-25:0); Coenzyme A; Cytidine monophosphate; Cytidine triphosphate; Dihydroxyacetone phosphate; Glycerol 3-phosphate; Hydrogen Ion; Isononadecanoyl-CoA; LPA(a-13:0/0:0); NAD; NADH; PA(a-13:0/i-19:0); PG(a-13:0/i-19:0); PGP(a-13:0/i-19:0); Phosphate; Pyrophosphate; Water

## Steps
1. NADH + Dihydroxyacetone phosphate + Hydrogen Ion => NAD + Glycerol 3-phosphate; enzyme: Glycerol-3-phosphate dehydrogenase [NAD(+)], cytoplasmic (GPD1)
2. Anteisotridecanoyl-CoA + Glycerol 3-phosphate => Coenzyme A + LPA(a-13:0/0:0); enzyme: Glycerol-3-phosphate acyltransferase 1, mitochondrial (GPAM)
3. LPA(a-13:0/0:0) + Isononadecanoyl-CoA => Coenzyme A + PA(a-13:0/i-19:0); enzyme: 1-acyl-sn-glycerol-3-phosphate acyltransferase epsilon (AGPAT5)
4. Cytidine triphosphate + PA(a-13:0/i-19:0) => CDP-DG(a-13:0/i-19:0) + Pyrophosphate; enzyme: Phosphatidate cytidylyltransferase 2 (CDS2); EC 2.7.7.41
5. CDP-DG(a-13:0/i-19:0) + Glycerol 3-phosphate => Cytidine monophosphate + PGP(a-13:0/i-19:0); enzyme: CDP-diacylglycerol--glycerol-3-phosphate 3-phosphatidyltransferase, mitochondrial (PGS1); EC 2.7.8.5
6. Water + PGP(a-13:0/i-19:0) => PG(a-13:0/i-19:0) + Phosphate; enzyme: Phosphatidylglycerophosphatase and protein-tyrosine phosphatase 1 (PTPMT1)
7. PG(a-13:0/i-19:0) + CDP-DG(18:2(9Z,11Z)/a-25:0) => Cytidine monophosphate + CL(a-13:0/i-19:0/18:2(9Z,11Z)/a-25:0); enzyme: Cardiolipin synthase (CRLS1)

## Linked pathways
Glycolysis via Dihydroxyacetone phosphate

## References
PMID 16678169, PMID 21173190, PMID 22409430, PMID 18238778, PMID 16460752, PMID 24549054, PMID 7772607, PMID 14702039, PMID 17974005